Clostridium_paraputrificum (ChildrenGutMicrobialGEMs): Fructose and mannose metabolism
Organism: Clostridium paraputrificum
6 reactions.

- ATP + D-fructose-1-phosphate <-> ADP + D-fructose-1,6-bisphosphate in the cytosol. ATP:D-fructose-1-phosphate 6-phosphotransferase (EC 2.7.1.56), no gene assigned.
- GDP + D-Mannose1-phosphate <-> H+ + Phosphate + GDP-mannose in the cytosol. GDP:D-mannose-1-phosphate guanylyltransferase (EC 2.7.7.22), no gene assigned.
- D-fructose-1-phosphate <-> Glycerone-phosphate + D-Glyceraldehyde in the cytosol. D-Fructose 1-phosphate D-glyceraldehyde-3-phosphate-lyase (EC 4.1.2.13), no gene assigned.
- L-Fuculose1-phosphate <-> Glycerone-phosphate + L-Lactaldehyde in the cytosol. L-Fuculose-1-phosphate lactaldehyde-lyase (EC 4.1.2.17), no gene assigned.
- L-Fucose <-> L-Fuculose in the cytosol. L-Fucose ketol-isomerase (EC 5.3.1.25), no gene assigned.
- ATP + L-Fuculose <-> ADP + L-Fuculose1-phosphate in the cytosol. ATP:L-fuculose 1-phosphotransferase (EC 2.7.1.51), no gene assigned.